Nicotinate and nicotinamide metabolism in an organism or community that the file does not name
Subsystem of Kiwi (AsaLap/PlantGEMs), a genome-scale metabolic model of an organism or community that the file does not name. It holds 10 reactions and 270 genes.

1. omega-3 fatty acid desaturase, chloroplast (FAD7) (FADD) (R00047_c), EC 1.14.99.-
   Oxygen_c + 2 6-Hydroxynicotinate → 2 2,5-Dihydroxypyridine + 2 CO2_c  (cytosol)
   Genes: PSR96231 or PSR96975

2. L-aspartate oxidase family (R00481_c), EC 1.4.3.16
   L-Aspartate_c + Oxygen_c → Iminoaspartate + H2O2  (cytosol)
   Genes: PSR87580 or PSS30386

3. QS (QUINOLINATE SYNTHASE), quinolinate synthetase A (R04292_c)
   Iminoaspartate + Glycerone phosphate_c → Pyridine-2,3-dicarboxylate + 2 H2O_c + Orthophosphate_c  (cytosol)
   Genes: PSR95901

4. carbon-nitrogen hydrolase family protein (R00257_c), EC 6.3.5.1
   Deamino-NAD+ + ATP_c + L-Glutamine_c + H2O_c → AMP_c + Pyrophosphate_c + NAD+ + L-Glutamate_c  (cytosol)
   Genes: PSS19257

5. nicotinate phosphoribosyltransferase family protein , NAPRTase family protein (R01724_c), EC 2.4.2.11
   Nicotinate D-ribonucleotide + Pyrophosphate_c ⇌ Nicotinate + 5-Phospho-alpha-D-ribose 1-diphosphate  (cytosol)
   Genes: PSS21274 or PSS36070 or PSS30743

6. quinolinate phosphoribosyl transferase family protein (R03348_c), EC 2.4.2.19
   Pyridine-2,3-dicarboxylate + 5-Phospho-alpha-D-ribose 1-diphosphate → Nicotinate D-ribonucleotide + Pyrophosphate_c + CO2_c  (cytosol)
   Genes: PSR88178

7. acid phosphatase survival protein SurE, putative (R03346_c), EC 3.1.3.5
   Nicotinate D-ribonucleotide + H2O_c ⇌ Nicotinate D-ribonucleoside + Orthophosphate_c  (cytosol)
   Genes: PSR96918 or PSR96172 or PSR85359 or PSR92726

8. protein kinase (ADK1) (R03347_c), EC 2.7.1.-
   Nicotinate D-ribonucleoside + ATP_c → Nicotinate D-ribonucleotide + ADP_c  (cytosol)
   Genes: PSR97926 or PSS33378 or PSR92863 or PSS14040 or PSR97970 or PSR96178 or PSR96927 or PSS01990 or PSS18075 or PSS15500 or PSS36419 or PSS20795 or PSS07337 or PSS36095 or PSR91785 or PSR89793 or PSR88352 or PSS28720 or PSR89645 or PSS07891 or PSS09870 or PSR86712 or PSR90073 or PSS23763 or PSR90099 or PSS14243 or PSR86737 or PSR95107 or PSR93107 or PSS35158 or PSS33709 or PSS23594 or PSS15893 or PSS36113 or PSS36588 or PSS21817 or PSS20940 or PSS08235 or PSS01580 or PSS31189 or PSR85230 or PSS12145 or PSS00389 or PSR84655 or PSS31554 or PSS17172 or PSS00388 or PSS15461 or PSS02027 or PSS29960 or PSS17586 or PSS07313 or PSR86917 or PSS19349 or PSR90273 or PSS18108 or PSR99510 or PSS29962 or PSR92831 or PSR93048 or PSR98207 or PSR95618 or PSS26991 or PSR89696 or PSR86368 or PSR92640 or PSS13705 or PSR84735 or PSR85154 or PSS26408 or PSR86642 or PSS33952 or PSR99474 or PSS31149 or PSS32786 or PSS34801 or PSR91771 or PSR89331 or PSR91006 or PSS26768 or PSS13382 or PSS30063 or PSR89830 or PSR94954 or PSR86447 or PSS10214 or PSS24616 or PSS16438 or PSS04809 or PSR98602 or PSS11781 or PSS28919 or PSS26251 or PSR86740 or PSR90102 or PSR84514 or PSS13859 or PSS17329 or PSS29052 or PSS23871 or PSS09542 or PSS17684 or PSS08107 or PSS07578 or PSS29051 or PSS19684 or PSR97843 or PSS13935 or PSS03004 or PSS34420 or PSS01082 or PSS20948 or PSS04288 or PSS21070 or PSR86223 or PSS00157 or PSS30846 or PSS21823 or PSS31556 or PSS12152 or PSS02721 or PSR98093 or PSS24393 or PSS01640 or PSR90130 or PSR98421 or PSR91461 or PSS04699 or PSS09353 or PSR85334 or PSR99553 or PSS31838 or PSS10364 or PSS23550 or PSR95832 or PSS31221 or PSR96658 or PSR90187 or PSR86819 or PSS21160 or PSS34687 or PSS36332 or PSR86772 or PSR95421 or PSS12129 or PSS15842 or PSS12130 or PSS32691 or PSS19025 or PSS00298 or PSS02907 or PSS30376 or PSR87570 or PSS18975 or PSS28895 or PSR89170 or PSS03101 or PSS06071 or PSS26345 or PSS24352 or PSS11720 or PSS16347 or PSS05640 or PSR98638 or PSS13967 or PSS04849 or PSS29047 or PSS26768 or PSS30063 or PSR91006 or PSS13382 or PSS23927 or PSS32790 or PSS34808 or PSS09627 or PSR86321 or PSR94954 or PSR89830 or PSR95832 or PSR96658 or PSS34687 or PSR86819 or PSR90187 or PSS21160 or PSS36332 or PSR98093 or PSR90130 or PSS02721 or PSS31556 or PSS24393 or PSR98421 or PSS12152 or PSS00157 or PSS21823 or PSS01640 or PSR85334 or PSS04699 or PSR91461 or PSS09353 or PSS30846 or PSR99553 or PSS10364 or PSS31221 or PSR86772 or PSS23550 or PSR95421 or PSR88078 or PSR88078 or PSS15842 or PSS19857 or PSS30653 or PSS21198 or PSS11065 or PSS02903 or PSR99474 or PSS31149 or PSS32786 or PSS34801 or PSR89331 or PSR91771 or PSR96529 or PSR91077 or PSR88161 or PSS01462 or PSR85188 or PSS14273 or PSS17626 or PSS21823 or PSS12152 or PSS31556 or PSS02721 or PSR98093 or PSS30846 or PSS24393 or PSS00157 or PSS01640 or PSR90130 or PSR91461 or PSS09353 or PSR98421 or PSR85334 or PSS23550 or PSS04699 or PSS12129 or PSR99553 or PSS10364 or PSS31221 or PSR95832 or PSS21160 or PSR90187 or PSR86819 or PSR95421 or PSS36332 or PSR96658 or PSS34687 or PSR88078 or PSR88078 or PSS15842 or PSS05640 or PSS16347 or PSR98638 or PSS04849 or PSS29047 or PSR87570 or PSS30376 or PSR89170 or PSS18975 or PSS06071 or PSS28895 or PSS03101 or PSS26345 or PSS11720 or PSS24352 or PSS19025 or PSS00298 or PSS02907 or PSS13967 or PSS24393 or PSS02721 or PSR98093 or PSS23550 or PSS01640 or PSS31556 or PSS21823 or PSS12152 or PSS00157 or PSS30846 or PSS09353 or PSR91461 or PSR90130 or PSR98421 or PSR85334 or PSS04699 or PSR99553 or PSS10364 or PSS31221 or PSR95421 or PSR86819 or PSR90187 or PSR95832 or PSS21160 or PSS34687 or PSR96658 or PSS36332 or PSR88078 or PSR88078 or PSS12129 or PSS04490 or PSS32964 or PSS23511 or PSS26253 or PSS03908 or PSR87991 or PSS29364 or PSS21305 or PSS01734 or PSS15739 or PSS30760 or PSS29369 or PSR87998 or PSS02562 or PSS30765 or PSS02879 or PSS29124 or PSR93495 or PSS11590 or PSS17388 or PSS26561 or PSS36681 or PSS30136 or PSR87991 or PSS30760 or PSS29364 or PSS21305 or PSS01734 or PSS15739 or PSS26253 or PSS03908 or PSS23511 or PSS32964 or PSS04490 or PSS00478 or PSS34687 or PSS32691 or PSR95832 or PSR86819 or PSR96658 or PSS21160 or PSR90187 or PSS36332 or PSR90130 or PSR85334 or PSS00157 or PSS09353 or PSR91461 or PSS30846 or PSR99553 or PSS10364 or PSS31221 or PSR86772 or PSS15842 or PSS12129 or PSS12130 or PSS23620 or PSR98482 or PSR89902 or PSS29972 or PSS36593 or PSS09870 or PSR93107 or PSS23763 or PSS14243 or PSR90073 or PSR95107 or PSR86712 or PSR88352 or PSS28720 or PSS36113 or PSS20940 or PSS23594 or PSS15893 or PSS33709 or PSR86737 or PSS35158 or PSR90099 or PSR89645 or PSS07891 or PSS36588 or PSR84655 or PSR85230 or PSS21817 or PSS08235 or PSS01580 or PSS00388 or PSS12145 or PSS31554 or PSS31189 or PSS17172 or PSS19349 or PSS00389 or PSR99511 or PSS29960 or PSS17586 or PSS07313 or PSR90273 or PSS02027 or PSS15461 or PSR86917 or PSS18108 or PSS29962 or PSS09673 or PSR99510 or PSR84735 or PSS10355 or PSS01734 or PSS15739 or PSR87991 or PSS29364 or PSS30760 or PSS21305 or PSS26253 or PSS23511 or PSS03908 or PSS32964 or PSS04490 or PSS21160 or PSS36332 or PSR86819 or PSR90187 or PSS34687 or PSR95832 or PSR96658 or PSS32691 or PSR90130 or PSS30846 or PSS09353 or PSR98421 or PSR91461 or PSS00157 or PSS04699 or PSR85334 or PSR99553 or PSS31221 or PSS10364 or PSS15842 or PSS23550 or PSS12129 or PSR86772 or PSS12130 or PSS34929 or PSS11720 or PSS26345 or PSS24352 or PSS13967 or PSR87570 or PSS30376 or PSS18975 or PSS28895 or PSR89170 or PSS06071 or PSS03101 or PSS00298 or PSS19025 or PSR98638 or PSS02907 or PSS16347 or PSS05640 or PSS04849 or PSS29047 or PSR98421 or PSS04699 or PSS10364 or PSR85334 or PSR99553 or PSR90130 or PSS09353 or PSS31221 or PSR91461 or PSS12152 or PSS31556 or PSS21823 or PSR98093 or PSS00157 or PSS02721 or PSS30846 or PSS24393 or PSS01640 or PSR95421 or PSR86772 or PSS15842 or PSS12130 or PSR98421 or PSS04699 or PSR85334 or PSS10364 or PSR99553 or PSR91461 or PSS31221 or PSR90130 or PSS09353 or PSR98093 or PSS02721 or PSS24393 or PSS12152 or PSS21823 or PSS31556 or PSS00157 or PSR95421 or PSS30846 or PSS01640 or PSR86772 or PSR86819 or PSR90187 or PSS34687 or PSR95832 or PSS21160 or PSR96658 or PSS36332 or PSS23550 or PSR88078 or PSR88078 or PSS15842 or PSS12130 or PSR98421 or PSS04699 or PSR85334 or PSS10364 or PSR99553 or PSR91461 or PSR90130 or PSS09353 or PSS31221 or PSR98093 or PSS02721 or PSS24393 or PSS00157 or PSS21823 or PSS31556 or PSS30846 or PSS12152 or PSR86819 or PSR90187 or PSS01640 or PSR95421 or PSS34687 or PSR95832 or PSS21160 or PSS36332 or PSR86772 or PSR96658 or PSS23550 or PSS15842 or PSS12129 or PSS12130 or PSR86409 or PSS00157 or PSS30846 or PSS21823 or PSS31556 or PSS12152 or PSR98093 or PSS02721 or PSS24393 or PSS01640 or PSR90130 or PSR98421 or PSS04699 or PSR99553 or PSR91461 or PSS09353 or PSR85334 or PSS23550 or PSS10364 or PSS31221 or PSR95832 or PSR86819 or PSR90187 or PSR96658 or PSS21160 or PSS34687 or PSS36332 or PSR86772 or PSR95421 or PSS12129 or PSS15842 or PSS12130 or PSS32691 or PSR97926 or PSS33378 or PSR92863 or PSS14040 or PSR97970 or PSR96927 or PSR96178 or PSS18075 or PSS01990 or PSS07337 or PSS36095 or PSR91785 or PSR86409 or PSR89793 or PSS09673 or PSS11599 or PSR93502 or PSS26408 or PSS11863 or PSS35158 or PSS23703 or PSS36113 or PSS20940 or PSS15893 or PSS23594 or PSS29047 or PSS09353 or PSR91461 or PSR90130 or PSR98421 or PSS04699 or PSR85334 or PSR99553 or PSS10364 or PSS31221 or PSR98093 or PSR95421 or PSS02721 or PSS21823 or PSS31556 or PSS12152 or PSS24393 or PSS01640 or PSS00157 or PSS30846 or PSR86772 or PSR95832 or PSR90187 or PSR86819 or PSS36332 or PSR96658 or PSS21160 or PSS34687 or PSS23550 or PSR88078 or PSR88078 or PSS15842 or PSS12129 or PSS12130 or PSR97926 or PSS33378 or PSR92863 or PSS14040 or PSR97970 or PSR96178 or PSS18075 or PSR96927 or PSS01990 or PSS15500 or PSS36419 or PSS07337 or PSS20795 or PSS36095 or PSR91785 or PSR89793 or PSS36095 or PSR91785 or PSS01990 or PSS15500 or PSS18075 or PSR96927 or PSR96178 or PSS36419 or PSS20795 or PSS07337 or PSR97926 or PSS33378 or PSS14040 or PSR92863 or PSR97970 or PSR86409 or PSS20854 or PSR89793 or PSS36095 or PSR91785 or PSS01990 or PSS15500 or PSS18075 or PSR96178 or PSS36419 or PSR96927 or PSR97926 or PSS20795 or PSS07337 or PSS33378 or PSS14040 or PSR92863 or PSR97970 or PSS20854 or PSR86409 or PSR89793 or PSS29369 or PSS02562 or PSR87998 or PSS30765 or PSR93495 or PSS02879 or PSS11590 or PSS29124 or PSS36681 or PSS26561 or PSS17388 or PSS30136 or PSS36588 or PSS00388 or PSS21817 or PSS08235 or PSS31554 or PSS12145 or PSS00389 or PSS29960 or PSS31189 or PSR86712 or PSS14243 or PSR93107 or PSR95107 or PSR90073 or PSS09870 or PSR86737 or PSS20940 or PSS36113 or PSR90099 or PSS29962 or PSS07891 or PSR89645 or PSS17586 or PSS19349 or PSR84655 or PSS36509 or PSS19804 or PSS21383 or PSS17991 or PSR90004 or PSR91479 or PSR86640 or PSS09388 or PSS24269 or PSR95156 or PSS14314 or PSS34840 or PSS14373 or PSS31838 or PSR86772 or PSS26561 or PSS30136 or PSS36681 or PSS11590 or PSR93495 or PSS29369 or PSS02879 or PSS17388 or PSS29124 or PSS02562 or PSR87998 or PSS30765 or PSS02721 or PSR98093 or PSS24393 or PSS01640 or PSS23550 or PSS31556 or PSS12152 or PSS21823 or PSS00157 or PSS30846 or PSR90130 or PSS09353 or PSR91461 or PSR98421 or PSS04699 or PSR85334 or PSR99553 or PSS10364 or PSS31221 or PSR95832 or PSR86819 or PSR90187 or PSS34687 or PSS21160 or PSR95421 or PSR96658 or PSS36332 or PSR88078 or PSR88078 or PSS12129 or PSR90130 or PSR95421 or PSR91461 or PSS09353 or PSR86772 or PSR85334 or PSR98421 or PSS04699 or PSS10364 or PSR99553 or PSR98093 or PSS02721 or PSS21823 or PSS12152 or PSS31556 or PSS24393 or PSS01640 or PSS31221 or PSS30846 or PSS00157 or PSR95832 or PSS34687 or PSR90187 or PSR86819 or PSS21160 or PSR96658 or PSS36332 or PSS23550 or PSR88078 or PSR88078 or PSS15842 or PSS12129 or PSS12130 or PSR90130 or PSR95421 or PSR91461 or PSS09353 or PSR86772 or PSR98421 or PSR85334 or PSS04699 or PSS10364 or PSR99553 or PSR98093 or PSS02721 or PSS21823 or PSS12152 or PSS31556 or PSS24393 or PSS01640 or PSS31221 or PSS30846 or PSS00157 or PSR95832 or PSS34687 or PSR90187 or PSS21160 or PSR86819 or PSR96658 or PSS36332 or PSS23550 or PSS15842 or PSS12129 or PSS12130 or PSR89902 or PSS23620 or PSR98482 or PSS29972 or PSS00377 or PSR89904 or PSR86531 or PSR98477 or PSS32852 or PSS30846 or PSS00157 or PSS21823 or PSS31556 or PSS02721 or PSR98093 or PSS12152 or PSS24393 or PSS01640 or PSR90130 or PSS09353 or PSR91461 or PSR98421 or PSS04699 or PSR85334 or PSR99553 or PSS23550 or PSS10364 or PSR95832 or PSS31838 or PSR90187 or PSR86819 or PSS31221 or PSR96658 or PSS21160 or PSS34687 or PSR86772 or PSR95421 or PSS36332 or PSS12129 or PSS15842 or PSS12130 or PSS32691 or PSR91288 or PSR91287 or PSR91285 or PSS03101 or PSS28895 or PSS18975 or PSR89170 or PSS06071 or PSR87570 or PSS30376 or PSS00298 or PSS19025 or PSS26345 or PSS24352 or PSS11720 or PSS02907 or PSS16347 or PSR98638 or PSS05640 or PSS13967 or PSS04849 or PSS29047 or PSS35124 or PSS33671 or PSR89676 or PSS07943 or PSS33488 or PSR97926 or PSS33378 or PSS14040 or PSR92863 or PSS01990 or PSR96927 or PSR96178 or PSS36419 or PSS18075 or PSS20795 or PSR97970 or PSS07337 or PSS36095 or PSR91785 or PSR86409 or PSR89793 or PSS11599 or PSS09673 or PSR93502 or PSS26408 or PSS11863 or PSR92831 or PSR86713 or PSR91673 or PSS23703 or PSS17586 or PSS23594 or PSS19349 or PSS15893 or PSS35158 or PSS28720 or PSS33709 or PSR84655 or PSS31554 or PSR89645 or PSS02879 or PSS29124 or PSR93495 or PSS11590 or PSS29369 or PSS36681 or PSS02562 or PSS26561 or PSR87998 or PSS30136 or PSS17388 or PSS30765 or PSS29369 or PSS02562 or PSR87998 or PSS30765 or PSR93495 or PSS02879 or PSS11590 or PSS26561 or PSS29124 or PSS17388 or PSS36681 or PSS30136

9. acid phosphatase survival protein SurE, putative (R02323_c), EC 3.1.3.5
   Nicotinamide D-ribonucleotide + H2O_c → N-Ribosylnicotinamide + Orthophosphate_c  (cytosol)
   Genes: PSR96918 or PSR96172 or PSR85359 or PSR92726

10. IAA-amino acid hydrolase 1 (ILR1) (R03540_c), EC 3.5.1.-
   Maleamate + H2O_c → Maleic acid + NH3_c  (cytosol)
   Genes: PSS24787 or PSS10404 or PSS32802 or PSS28660